One subsystem of SRR9219827.asm1 (Gibbons-Lab/2021_microbiome_course_data), a genome-scale metabolic model of an organism or community that the file does not name: 3 reactions and 4 genes.
The model file names no subsystems; reactions are grouped by the subsystem or pathway that their identifiers have in BiGG, VMH, KEGG or MetaCyc, so a group may be only a fragment of its pathway.

1. Inorganic diphosphatase, EC 3.6.1.1
   H2O + Diphosphate → H+ + 2 Phosphate  (cytosol)
   Genes: k141_14_7 or k141_29_208 or k141_32_66

2. Inorganic triphosphatase, EC 3.6.1.25
   H2O + Inorganic triphosphate → H+ + Phosphate + Diphosphate  (cytosol)
   Genes: k141_29_208

3. Phosphoenolpyruvate carboxylase, EC 4.1.1.31
   CO2 + H2O + Phosphoenolpyruvate → H+ + Oxaloacetate + Phosphate  (cytosol)
   Genes: k141_25_60

Subsystem: Anaplerotic Reactions